One subsystem of Gut microbiome atlas model msp_0924, a genome-scale metabolic model of Methanobrevibacter smithii 2 (metagenomic species pangenome msp_0924): 147 reactions.
The model file names no subsystems; reactions are grouped by the subsystem or pathway that their identifiers have in BiGG, VMH, KEGG or MetaCyc, so a group may be only a fragment of its pathway.

1. t_Cl
   Cl- [boundary] ⇌ Cl- [cytosol]

2. t_Sulfate
   Sulfate [boundary] ⇌ Sulfate [cytosol]

3. t_Cu2+
   Cu2+ [boundary] ⇌ Cu2+ [cytosol]

4. t_Mg
   Mg [boundary] ⇌ Mg [cytosol]

5. t_Ca2+
   Ca2+ [boundary] ⇌ Ca2+ [cytosol]

6. t_NH3
   NH3 [boundary] ⇌ NH3 [cytosol]

7. t_H2O
   H2O [boundary] ⇌ H2O [cytosol]

8. t_Biomass
   Biomass [boundary] ⇌ Biomass [cytosol]

9. t_D-Lactate
   D-Lactate [boundary] ⇌ D-Lactate [cytosol]

10. t_Ethanol
   Ethanol [boundary] ⇌ Ethanol [cytosol]

11. t_Formate
   Formate [boundary] ⇌ Formate [cytosol]

12. t_H2
   H2 [boundary] ⇌ H2 [cytosol]

13. t_L-Lactate
   L-Lactate [boundary] ⇌ L-Lactate [cytosol]

14. t_Nitrite
   Nitrite [boundary] ⇌ Nitrite [cytosol]

15. t_Phosphate
   Phosphate [boundary] ⇌ Phosphate [cytosol]

16. t_Propionate
   Propionate [boundary] ⇌ Propionate [cytosol]

17. t_O2
   O2 [boundary] ⇌ O2 [cytosol]

18. t_D-Glucose
   D-Glucose [boundary] ⇌ D-Glucose [cytosol]

19. t_CO2
   CO2 [boundary] ⇌ CO2 [cytosol]

20. t_Acetate
   Acetate [boundary] ⇌ Acetate [cytosol]

21. t_Succinate
   Succinate [boundary] ⇌ Succinate [cytosol]

22. t_H2S
   H2S [boundary] ⇌ H2S [cytosol]

23. t_Fe2
   Fe2+ [boundary] ⇌ Fe2+ [cytosol]

24. t_fe3
   fe3 [boundary] ⇌ fe3 [cytosol]

25. t_Acetaldehyde
   Acetaldehyde [boundary] ⇌ Acetaldehyde [cytosol]

26. t_Adenosine
   Adenosine [boundary] ⇌ Adenosine [cytosol]

27. t_AMP
   AMP [boundary] ⇌ AMP [cytosol]

28. t_BIOT
   BIOT [boundary] ⇌ BIOT [cytosol]

29. t_Cytidine
   Cytidine [boundary] ⇌ Cytidine [cytosol]

30. t_Cytosine
   Cytosine [boundary] ⇌ Cytosine [cytosol]

31. t_DAlanine
   D-Alanine [boundary] ⇌ D-Alanine [cytosol]

32. t_Deoxycytidine
   Deoxycytidine [boundary] ⇌ Deoxycytidine [cytosol]

33. t_Deoxyguanosine
   Deoxyguanosine [boundary] ⇌ Deoxyguanosine [cytosol]

34. t_Deoxyinosine
   Deoxyinosine [boundary] ⇌ Deoxyinosine [cytosol]

35. t_Deoxyuridine
   Deoxyuridine [boundary] ⇌ Deoxyuridine [cytosol]

36. t_DRibose
   D-Ribose [boundary] ⇌ D-Ribose [cytosol]

37. t_DSerine
   D-Serine [boundary] ⇌ D-Serine [cytosol]

38. t_GLUM
   GLUM [boundary] ⇌ GLUM [cytosol]

39. t_Glycerol
   Glycerol [boundary] ⇌ Glycerol [cytosol]

40. t_GSH
   GSH [boundary] ⇌ GSH [cytosol]

41. t_Guanine
   Guanine [boundary] ⇌ Guanine [cytosol]

42. t_H2S2O3
   H2S2O3 [boundary] ⇌ H2S2O3 [cytosol]

43. t_Heme
   Heme [boundary] ⇌ Heme [cytosol]

44. t_Homocysteine
   Homocysteine [boundary] ⇌ Homocysteine [cytosol]

45. t_HYXN
   HYXN [boundary] ⇌ HYXN [cytosol]

46. t_Inosine
   Inosine [boundary] ⇌ Inosine [cytosol]

47. t_LACT
   LACT [boundary] ⇌ LACT [cytosol]

48. t_LAlanine
   L-Alanine [boundary] ⇌ L-Alanine [cytosol]

49. t_LArginine
   L-Arginine [boundary] ⇌ L-Arginine [cytosol]

50. t_LAsparagine
   L-Asparagine [boundary] ⇌ L-Asparagine [cytosol]

51. t_LAspartate
   L-Aspartate [boundary] ⇌ L-Aspartate [cytosol]

52. t_LCysteine
   L-Cysteine [boundary] ⇌ L-Cysteine [cytosol]

53. t_LGlutamate
   L-Glutamate [boundary] ⇌ L-Glutamate [cytosol]

54. t_LGlutamine
   L-Glutamine [boundary] ⇌ L-Glutamine [cytosol]

55. t_LHistidine
   L-Histidine [boundary] ⇌ L-Histidine [cytosol]

56. t_LInositol
   L-Inositol [boundary] ⇌ L-Inositol [cytosol]

57. t_LIsoleucine
   L-Isoleucine [boundary] ⇌ L-Isoleucine [cytosol]

58. t_LLeucine
   L-Leucine [boundary] ⇌ L-Leucine [cytosol]

59. t_LLysine
   L-Lysine [boundary] ⇌ L-Lysine [cytosol]

60. t_LMethionine
   L-Methionine [boundary] ⇌ L-Methionine [cytosol]

61. t_LPhenylalanine
   L-Phenylalanine [boundary] ⇌ L-Phenylalanine [cytosol]

62. t_LThreonine
   L-Threonine [boundary] ⇌ L-Threonine [cytosol]

63. t_LTryptophan
   L-Tryptophan [boundary] ⇌ L-Tryptophan [cytosol]

64. t_LTyrosine
   L-Tyrosine [boundary] ⇌ L-Tyrosine [cytosol]

65. t_LValine
   L-Valine [boundary] ⇌ L-Valine [cytosol]

66. t_Maltose
   Maltose [boundary] ⇌ Maltose [cytosol]

67. t_Ornithine
   Ornithine [boundary] ⇌ Ornithine [cytosol]

68. t_PPi
   PPi [boundary] ⇌ PPi [cytosol]

69. t_XAN
   XAN [boundary] ⇌ XAN [cytosol]

70. t_5Deoxyadenosine
   5'-Deoxyadenosine [boundary] ⇌ 5'-Deoxyadenosine [cytosol]

71. t_Calomide
   Calomide [boundary] ⇌ Calomide [cytosol]

72. t_Citrate
   Citrate [boundary] ⇌ Citrate [cytosol]

73. t_CysGly
   Cys-Gly [boundary] ⇌ Cys-Gly [cytosol]

74. t_Glycine
   Glycine [boundary] ⇌ Glycine [cytosol]

75. t_Glycolaldehyde
   Glycolaldehyde [boundary] ⇌ Glycolaldehyde [cytosol]

76. t_LProline
   L-Proline [boundary] ⇌ L-Proline [cytosol]

77. t_Methanol
   Methanol [boundary] ⇌ Methanol [cytosol]

78. t_NAcetylDglucosamine
   N-Acetyl-D-glucosamine [boundary] ⇌ N-Acetyl-D-glucosamine [cytosol]

79. t_Putrescine
   Putrescine [boundary] ⇌ Putrescine [cytosol]

80. t_Riboflavin
   Riboflavin [boundary] ⇌ Riboflavin [cytosol]

81. t_Sorbitol
   Sorbitol [boundary] ⇌ Sorbitol [cytosol]

82. t_Spermidine
   Spermidine [boundary] ⇌ Spermidine [cytosol]

83. t_Sucrose
   Sucrose [boundary] ⇌ Sucrose [cytosol]

84. t_Taurine
   Taurine [boundary] ⇌ Taurine [cytosol]

85. t_Thiamin
   Thiamin [boundary] ⇌ Thiamin [cytosol]

86. t_Thyminose
   Thyminose [boundary] ⇌ Thyminose [cytosol]

87. t_TRHL
   TRHL [boundary] ⇌ TRHL [cytosol]

88. t_Tyramine
   Tyramine [boundary] ⇌ Tyramine [cytosol]

89. t_Uracil
   Uracil [boundary] ⇌ Uracil [cytosol]

90. t_Uridine
   Uridine [boundary] ⇌ Uridine [cytosol]

91. t_Mn2+
   Mn2+ [boundary] ⇌ Mn2+ [cytosol]

92. t_Formaldehyde
   Formaldehyde [boundary] ⇌ Formaldehyde [cytosol]

93. t_Fumarate
   Fumarate [boundary] ⇌ Fumarate [cytosol]

94. t_Oxidized glutathione
   Oxidized glutathione [boundary] ⇌ Oxidized glutathione [cytosol]

95. t_Adenine
   Adenine [boundary] ⇌ Adenine [cytosol]

96. t_Nicotinamide
   Nicotinamide [boundary] ⇌ Nicotinamide [cytosol]

97. t_4-Hydroxybenzoate
   4-Hydroxybenzoate [boundary] ⇌ 4-Hydroxybenzoate [cytosol]

98. t_Co2+
   Co2+ [boundary] ⇌ Co2+ [cytosol]

99. t_D-Glutamate
   D-Glutamate [boundary] ⇌ D-Glutamate [cytosol]

100. t_Nitrate
   Nitrate [boundary] ⇌ Nitrate [cytosol]

101. t_Chorismate
   Chorismate [boundary] ⇌ Chorismate [cytosol]

102. t_Folate
   Folate [boundary] ⇌ Folate [cytosol]

103. t_N-Acetyl-D-mannosamine
   N-Acetyl-D-mannosamine [boundary] ⇌ N-Acetyl-D-mannosamine [cytosol]

104. t_Siroheme
   Siroheme [boundary] ⇌ Siroheme [cytosol]

105. t_Menaquinone 7
   Menaquinone 7 [boundary] ⇌ Menaquinone 7 [cytosol]

106. NADH dehydrogenase (menaquinone-7 & 4 protons), EC 1.6.5.3
   NADH [cytosol] + 5 H+ [cytosol] + Menaquinone 7 [cytosol] → NAD [cytosol] + mql7 [cytosol] + 4 H+ [extracellularC]

107. NADH dehydrogenase (Menaquinone 7 & 2 protons)
   NADH [cytosol] + 3 H+ [cytosol] + Menaquinone 7 [cytosol] → NAD [cytosol] + mql7 [cytosol] + 2 H+ [extracellularC]

108. t_2-Demethylmenaquinone 8
   2-Demethylmenaquinone 8 [boundary] ⇌ 2-Demethylmenaquinone 8 [cytosol]

109. NADH dehydrogenase (demethylmenaquinone-8 & 3 protons) (periplasm), EC 1.6.5.3
   NADH [cytosol] + 2-Demethylmenaquinone 8 [cytosol] + H+ [extracellularC] → NAD [cytosol] + 2-Demethylmenaquinol 8 [cytosol]

110. NADH dehydrogenase (demethylmenaquinone-8 & 2.8 protons), EC 1.6.5.3
   NADH [cytosol] + 3.8 H+ [cytosol] + 2-Demethylmenaquinone 8 [cytosol] → NAD [cytosol] + 2-Demethylmenaquinol 8 [cytosol] + 2.8 H+ [extracellularC]

111. t_Menaquinone 8
   Menaquinone 8 [boundary] ⇌ Menaquinone 8 [cytosol]

112. NADH dehydrogenase (menaquinone-8 & 3 protons) (periplasm), EC 1.6.5.3
   NADH [cytosol] + 4 H+ [cytosol] + Menaquinone 8 [cytosol] → NAD [cytosol] + Menaquinol 8 [cytosol] + 3 H+ [extracellularC]

113. NADH dehydrogenase (menaquinone-8 & 2 protons), EC 1.6.5.3
   NADH [cytosol] + 3 H+ [cytosol] + Menaquinone 8 [cytosol] → NAD [cytosol] + Menaquinol 8 [cytosol] + 2 H+ [extracellularC]

114. t_Ubiquinone-8
   Ubiquinone-8 [boundary] ⇌ Ubiquinone-8 [cytosol]

115. t_2-Oxobutyrate
   2-Oxobutyrate [boundary] ⇌ 2-Oxobutyrate [cytosol]

116. t_3MOP
   3MOP [boundary] ⇌ 3MOP [cytosol]

117. t_ABEE
   ABEE [boundary] ⇌ ABEE [cytosol]

118. t_Neu5Ac
   Neu5Ac [boundary] ⇌ Neu5Ac [cytosol]

119. t_Glycerol-3-phosphate
   Glycerol-3-phosphate [boundary] ⇌ Glycerol-3-phosphate [cytosol]

120. t_H+
   H+ [boundary] ⇌ H+ [cytosol]

121. t_indol
   indol [boundary] ⇌ indol [cytosol]

122. t_Nicotinamide ribonucleotide
   Nicotinamide ribonucleotide [boundary] ⇌ Nicotinamide ribonucleotide [cytosol]

123. t_PAN
   PAN [boundary] ⇌ PAN [cytosol]

124. t_Pyridoxal phosphate
   Pyridoxal phosphate [boundary] ⇌ Pyridoxal phosphate [cytosol]

125. t_Zn2+
   Zn2+ [boundary] ⇌ Zn2+ [cytosol]

126. t_1,2-Diacyl-sn-glycerol dioctadecanoyl
   1,2-Diacyl-sn-glycerol dioctadecanoyl [boundary] ⇌ 1,2-Diacyl-sn-glycerol dioctadecanoyl [cytosol]

127. t_meso-2,6-Diaminopimelate
   meso-2,6-Diaminopimelate [boundary] ⇌ meso-2,6-Diaminopimelate [cytosol]

128. t_L-Serine
   L-Serine [boundary] ⇌ L-Serine [cytosol]

129. t_D-Fructose
   D-Fructose [boundary] ⇌ D-Fructose [cytosol]

130. t_D-Mannose
   D-Mannose [boundary] ⇌ D-Mannose [cytosol]

131. t_beta D-Galactose
   beta D-Galactose [boundary] ⇌ beta D-Galactose [cytosol]

132. t_L-Fucose
   L-Fucose [boundary] ⇌ L-Fucose [cytosol]

133. t_Starch
   Starch [boundary] ⇌ Starch [cytosol]

134. t_octanoate
   octanoate [boundary] ⇌ octanoate [cytosol]

135. t_Melibiose
   Melibiose [boundary] ⇌ Melibiose [cytosol]

136. t_Amylose
   Amylose [boundary] ⇌ Amylose [cytosol]

137. t_Raffinose_Melitose
   Melitose [boundary] ⇌ Melitose [cytosol]

138. t_Isovaleric_acid
   Isovaleric acid [boundary] ⇌ Isovaleric acid [cytosol]

139. t_H2O2
   H2O2 [boundary] ⇌ H2O2 [cytosol]

140. t_Nitric_oxide
   NO [boundary] ⇌ NO [cytosol]

141. NADH dehydrogenase (ubiquinone-8 & 3 protons) (periplasm), EC 1.6.5.3
   NADH [cytosol] + 4 H+ [cytosol] + Ubiquinone-8 [cytosol] → NAD [cytosol] + Ubiquinol-8 [cytosol] + 3 H+ [extracellularC]

142. NADH:ubiquinone oxidoreductase, EC 1.6.5.3, 1.6.99.3
   QH2 [cytosol] → Q [cytosol] + 2 H+ [extracellularC]

143. NADH dehydrogenase (ubiquinone-8 & 4 protons), EC 1.6.5.3
   NADH [cytosol] + 5 H+ [cytosol] + Ubiquinone-8 [cytosol] → NAD [cytosol] + Ubiquinol-8 [cytosol] + 4 H+ [extracellularC]

144. NADH dehydrogenase (methylmenaquinone-7 & 4 protons), EC 1.6.5.3
   NADH [cytosol] + 5 H+ [cytosol] + methylmenaquinone 7 [cytosol] → NAD [cytosol] + methymenaquinol 7 [cytosol] + 4 H+ [extracellularC]

145. NADH dehydrogenase (ubiquinone-8 & 3.5 protons), EC 1.6.5.3
   NADH [cytosol] + 4.5 H+ [cytosol] + Ubiquinone-8 [cytosol] → NAD [cytosol] + Ubiquinol-8 [cytosol] + 3.5 H+ [extracellularC]

146. t_Sulfite
   Sulfite [boundary] ⇌ Sulfite [cytosol]

147. t_Nitrogen
   N2 [boundary] ⇌ N2 [cytosol]

Subsystem: Transport